A KEGG organism pathway
Organism: Sulfitobacter sp. D7 (Prokaryotes > Bacteria > Alphaproteobacteria > Sulfitobacter)
The steps and any description are KEGG's general ones. This genome's genes are matched to them by orthology.

Interactions and regulation (reference wiring, genes placed by orthology)
  B5M07_18840 [prtC] inhibits LL-37.
  B5M07_12870 [acrA]/B5M07_16900 [acrA] binds B5M07_12865 [acrB]/B5M07_16905 [acrB].
  The complex of B5M07_12870 [acrA]/B5M07_16900 [acrA] + B5M07_12865 [acrB]/B5M07_16905 [acrB] binds B5M07_12745 [tolC].
  B5M07_10120 [lpxA] activates KDO2-lipid A.

Genes
  B5M07_18840: hypothetical protein [K01406; EC 3.4.24.40]
  B5M07_10615: N-acetylmuramoyl-L-alanine amidase [K01448; EC 3.5.1.28]
  B5M07_03070: hypothetical protein [K19236]
  B5M07_11625: serine protease [K04771; EC 3.4.21.107]
  B5M07_14160: trypsin [K04771; EC 3.4.21.107]
  B5M07_12870: efflux transporter periplasmic adaptor subunit [K03585]
  B5M07_16900: efflux transporter periplasmic adaptor subunit [K03585]
  B5M07_12865: multidrug resistance protein [K18138]
  B5M07_16905: multidrug transporter AcrB [K18138]
  B5M07_12745: transporter [K12340]
  B5M07_10120: acyl-[acyl-carrier-protein]--UDP-N-acetylglucosamine O-acyltransferase [K00677; EC 2.3.1.129]

Name of this pathway: Cationic antimicrobial peptide (CAMP) resistance - Sulfitobacter sp. D7
KEGG pathway suld01503
Class: Human Diseases > Drug resistance: antimicrobial
